One subsystem of BV (cumbof/muODE), a genome-scale metabolic model of an organism or community that the file does not name: 22 reactions and 4 genes.

1. Acetyl-CoA:formate C-acetyltransferase, EC 2.3.1.54
   Pyruvate + CoA -> Acetyl-CoA + Formate  (cytosol)
   Genes: CP000139_1_1449 or CP000139_1_2913

2. acetaldehyde:NAD+ oxidoreductase (CoA-acetylating), EC 1.2.1.10
   NAD + CoA + Acetaldehyde <-> H+ + NADH + Acetyl-CoA  (cytosol)

3. Ethanol:NAD+ oxidoreductase, EC 1.1.1.1
   NAD + Ethanol <-> H+ + NADH + Acetaldehyde  (cytosol)
   Genes: CP000139_1_1272

4. Glycerol:NAD+ oxidoreductase, EC 1.1.1.21
   NAD + Glycerol <-> H+ + NADH + D-Glyceraldehyde  (cytosol)
   Genes: CP000139_1_1272 or CP000139_1_866

5. butanal:NAD+ oxidoreductase (CoA-acylating), EC 1.2.1.10
   NAD + CoA + Butanal <-> H+ + NADH + Butyryl-CoA  (cytosol)

6. Retinol:NAD+ oxidoreductase, EC 1.1.1.1
   NAD + Retinol <-> H+ + NADH + Retinal  (cytosol)
   Genes: CP000139_1_1272

7. (R)-Mevalonate:NAD+ oxidoreductase, EC 1.1.1.1
   NADH + Mevaldate -> NAD + Mevalonic acid  (cytosol)
   Genes: CP000139_1_1272

8. Propane-1,3-diol:NAD+ 1-oxidoreductase, EC 1.1.1.202
   H+ + NADH + Propanal <-> NAD + Optal  (cytosol)
   Genes: CP000139_1_1272

9. Phenylethylalcohol:NAD+ oxidoreductase, EC 1.1.1.1
   NAD + 2-phenylethanol <-> H+ + NADH + alpha-Tolualdehyde  (cytosol)
   Genes: CP000139_1_1272

10. 4-Hydroxyphenylethanol:NAD+ oxidoreductase, EC 1.1.1.1
   NAD + Tyrosol <-> H+ + NADH + 4-Hydroxyphenylacetaldehyde  (cytosol)
   Genes: CP000139_1_1272

11. rxn03282, EC 1.1.1.1
   NAD + 5beta-Cholestane-3alpha,7alpha,26-triol <-> H+ + NADH + 3alpha,7alpha-Dihydroxy-5beta-cholestan-26-al  (cytosol)
   Genes: CP000139_1_1272

12. 3,4-Dihydroxyphenylethyleneglycol:NAD+ oxidoreductase, EC 1.1.1.1
   NAD + 3,4-Dihydroxyphenylethyleneglycol <-> H+ + NADH + 3,4-Dihydroxymandelaldehyde  (cytosol)
   Genes: CP000139_1_1272

13. 3-Methylbutanol:NAD(P) oxidoreductase, EC 1.1.1.1
   NAD + Isoamyl alcohol <-> H+ + NADH + 3-Methylbutanal  (cytosol)
   Genes: CP000139_1_1272

14. 1-hydroxymethylnaphthalene:NAD+ oxidoreductase, EC 1.1.1.1
   NAD + 1-Naphthalenemethanol <-> H+ + NADH + 1-Naphthaldehyde  (cytosol)
   Genes: CP000139_1_1272

15. (2-naphthyl)methanol:NAD+ oxidoreductase, EC 1.1.1.1
   NAD + (2-Naphthyl)methanol <-> H+ + NADH + 2-Naphthaldehyde  (cytosol)
   Genes: CP000139_1_1272

16. propanoyl-CoA:formate C-propanoyltransferase, EC 2.3.1.54
   CoA + 2-Oxobutyrate -> Formate + Propionyl-CoA  (cytosol)
   Genes: CP000139_1_2913

17. Trichloroethanol:NAD+ oxidoreductase, EC 1.1.1.1
   H+ + NADH + Chloral hydrate -> H2O + NAD + Trichloroethanol  (cytosol)
   Genes: CP000139_1_1272

18. alcophosphamide:NAD+ oxidoreductase, EC 1.1.1.1
   H+ + NADH + Aldophosphamide <-> NAD + Alcophosphamide  (cytosol)
   Genes: CP000139_1_1272

19. 2-phenyl-1,3-propanediol monocarbamate:NAD+ oxidoreductase, EC 1.1.1.1
   NAD + 2-Phenyl-1,3-propanediol monocarbamate <-> H+ + NADH + 3-Carbamoyl-2-phenylpropionaldehyde  (cytosol)
   Genes: CP000139_1_1272

20. 4-hydroxy-5-phenyltetrahydro-1,3-oxazin-2-one:NAD+ oxidoreductase, EC 1.1.1.1
   NAD + 4-Hydroxy-5-phenyltetrahydro-1,3-oxazin-2-one <-> H+ + NADH + 5-Phenyl-1,3-oxazinane-2,4-dione  (cytosol)
   Genes: CP000139_1_1272

21. trans-3-Chloro-2-propene-1-ol:NAD+ oxidoreductase, EC 1.1.1.1
   NAD + trans-3-Chloro-2-propene-1-ol <-> H+ + NADH + 3-Chloroallyl aldehyde  (cytosol)
   Genes: CP000139_1_1272

22. cis-3-Chloro-2-propene-1-ol:NAD+ oxidoreductase, EC 1.1.1.1
   NAD + cis-3-Chloro-2-propene-1-ol <-> H+ + NADH + cis-3-Chloroallyl aldehyde  (cytosol)
   Genes: CP000139_1_1272

Genes: CP000139_1_1449, CP000139_1_2913, CP000139_1_1272, CP000139_1_866

Subsystem: pyruvate fermentation to ethanol I